Reactions with no subsystem in Komagataella phaffii GS115 (part 46 of 115)
Subsystem of modelPP_hLF (edkerk/pcSecYeastSpecies), a genome-scale metabolic model of Komagataella phaffii GS115. It holds 18092 reactions and 849 genes.

8895. PAS chr3 1018 OG M1 M8 GLNG Golgi N linked glycosylation II sec Mnn2pA complex
   0.6 GDP-D-mannose + PAS_chr3_1018_OG_M1_M8_GNG_G3 -> 0.6 GDP + PAS_chr3_1018_OG_M1_M8_GNG_G4  (Golgi)

8896. PAS chr3 1018 OG M1 M8 GNG G4 GLOG Golgi O linked manosylation I sec KTR complex
   2 GDP-D-mannose + PAS_chr3_1018_OG_M1_M8_GNG_G4 -> 2 GDP + PAS_chr3_1018_OG_M1_M8_GNG_G4_GOG_G1  (Golgi)

8897. PAS_chr3_1018_OG_M1_M8_GNG_G4_GOG_G1 Mature
   PAS_chr3_1018_OG_M1_M8_GNG_G4_GOG_G1 -> PAS_chr3_1018_OG_M1_M8_GNG_G4_GOG_G1_mature  (Golgi)

8898. PAS chr3 1018 OG M1 M8 GLNG Golgi N linked glycosylation II sec Mnn2pB complex
   0.6 GDP-D-mannose + PAS_chr3_1018_OG_M1_M8_GNG_G3 -> 0.6 GDP + PAS_chr3_1018_OG_M1_M8_GNG_G4  (Golgi)

8899. PAS chr3 1018 OG M1 M8 GLNG Golgi N linked glycosylation II sec Mnn2pC complex
   0.6 GDP-D-mannose + PAS_chr3_1018_OG_M1_M8_GNG_G3 -> 0.6 GDP + PAS_chr3_1018_OG_M1_M8_GNG_G4  (Golgi)

8900. PAS_chr3_1167 folding into v
   PAS_chr3_1167_peptide -> PAS_chr3_1167_folding  (vacuole)

8901. PAS_chr3_1167 Misfolding
   PAS_chr3_1167_folding -> PAS_chr3_1167_misfolding  (vacuole)

8902. PAS_chr3_1167 Misfolding
   PAS_chr3_1167_misfolding -> PAS_chr3_1167_subunit  (vacuole)

8903. PAS_chr3_1229 folding into v
   PAS_chr3_1229_peptide -> PAS_chr3_1229_folding  (vacuole)

8904. PAS_chr3_1229 Misfolding
   PAS_chr3_1229_folding -> PAS_chr3_1229_misfolding  (vacuole)

8905. PAS_chr3_1229 Misfolding
   PAS_chr3_1229_misfolding -> PAS_chr3_1229_subunit  (vacuole)

8906. PAS_chr3_1259_degradation_misfolding_c
   PAS_chr3_1259_misfolding -> PAS_chr3_1259_subunit  (cytoplasm)

8907. r_PAS_chr3_1259_subunit_degradation
   321 H2O + 321 ATP + PAS_chr3_1259_subunit -> 321 H+ + 321 Phosphate + 9 L-Glutamine + 21 L-Glutamate + 321 ADP + 3 L-Methionine + 17 L-Serine + 17 L-Alanine + 9 L-Aspartate + 11 Glycine + 14 L-Asparagine + 22 L-Arginine + 3 L-Tryptophan + 14 L-Phenylalanine + 13 L-Lysine + 7 L-Tyrosine + 13 L-Threonine + 6 L-Cysteine + 25 L-Leucine + 3 L-Histidine + 23 L-Valine + 5 L-Proline + 13 L-Isoleucine  (cytoplasm)

8908. PAS chr3 1259 M8 GLNG Golgi N linked glycosylation I sec Och1p complex
   GDP-D-mannose + PAS_chr3_1259_M8 -> GDP + PAS_chr3_1259_M8_GNG_G1  (Golgi)

8909. PAS chr3 1259 M8 GLNG Golgi N linked glycosylation II sec MPOLI complex
   1.8 GDP-D-mannose + PAS_chr3_1259_M8_GNG_G1 -> 1.8 GDP + PAS_chr3_1259_M8_GNG_G2  (Golgi)

8910. PAS chr3 1259 M8 GLNG Golgi N linked glycosylation III sec MPoLII complex
   6 GDP-D-mannose + PAS_chr3_1259_M8_GNG_G2 -> 6 GDP + PAS_chr3_1259_M8_GNG_G3  (Golgi)

8911. PAS chr3 1259 M8 GLNG Golgi N linked glycosylation II sec Mnn2pA complex
   0.2 GDP-D-mannose + PAS_chr3_1259_M8_GNG_G3 -> 0.2 GDP + PAS_chr3_1259_M8_GNG_G4  (Golgi)

8912. PAS_chr3_1259_M8_GNG_G4 Mature
   PAS_chr3_1259_M8_GNG_G4 -> PAS_chr3_1259_M8_GNG_G4_mature  (Golgi)

8913. PAS chr3 1259 M8 GLNG Golgi N linked glycosylation II sec Mnn2pB complex
   0.2 GDP-D-mannose + PAS_chr3_1259_M8_GNG_G3 -> 0.2 GDP + PAS_chr3_1259_M8_GNG_G4  (Golgi)

8914. PAS chr3 1259 M8 GLNG Golgi N linked glycosylation II sec Mnn2pC complex
   0.2 GDP-D-mannose + PAS_chr3_1259_M8_GNG_G3 -> 0.2 GDP + PAS_chr3_1259_M8_GNG_G4  (Golgi)

8915. PAS chr4 0103 ERAD misfold sec Kar2p complex
   9 ATP + 9 H2O + PAS_chr4_0103 -> 9 ADP + 9 Phosphate + 9 H+ + PAS_chr4_0103_misf  (endoplasmic reticulum)

8916. PAS_chr4_0103_ERAD2B
   PAS_chr4_0103_misf -> PAS_chr4_0103_misf_G1  (endoplasmic reticulum)

8917. PAS_chr4_0103_ER no real function3
   PAS_chr4_0103_misf_G1 -> PAS_chr4_0103_misf_G2  (endoplasmic reticulum)

8918. PAS_chr4_0103_ER no real function4
   PAS_chr4_0103_misf_G2 -> PAS_chr4_0103_misf_G3  (endoplasmic reticulum)

8919. PAS chr4 0103 GPImisfoldII
   PAS_chr4_0103_misf_G3 -> PAS_chr4_0103_misf_G4  (endoplasmic reticulum)

8920. PAS chr4 0103 sec Ubc6p Ubc7p Hrd1p Hrd3p Der1p complex
   PAS_chr4_0103_misf_G4 -> PAS_chr4_0103_misf_G5  (endoplasmic reticulum)

8921. PAS_chr4_0103_ERADM2_sec_Ubc6p_Ubc7p_Doa10p_complex
   PAS_chr4_0103_misf_G4 -> PAS_chr4_0103_misf_G5  (endoplasmic reticulum)

8922. PAS_chr4_0103_cycle_accumulation
   PAS_chr4_0103_misf -> PAS_chr4_0103_misf2  (endoplasmic reticulum)

8923. PAS chr4 0103 cycle accumulation sec acc kar2p complex
   90 ATP + 90 H2O + PAS_chr4_0103_misf2 -> 90 ADP + 90 Phosphate + 90 H+ + PAS_chr4_0103_misfolding_acc  (endoplasmic reticulum)

8924. PAS chr4 0103 ERAD sec Dsk2p Rad23p Uba1p complex
   PAS_chr4_0103_misf_G6 -> PAS_chr4_0103_misfolding  (cytoplasm)

8925. PAS_chr4_0103_degradation_misfolding_c
   PAS_chr4_0103_misfolding -> PAS_chr4_0103_subunit  (cytoplasm)

8926. r_PAS_chr4_0103_subunit_degradation
   455 H2O + 455 ATP + PAS_chr4_0103_subunit -> 455 H+ + 455 Phosphate + 11 L-Glutamine + 27 L-Glutamate + 455 ADP + 12 L-Methionine + 22 L-Serine + 27 L-Alanine + 16 L-Aspartate + 19 Glycine + 14 L-Asparagine + 16 L-Arginine + 5 L-Tryptophan + 15 L-Phenylalanine + 24 L-Lysine + 19 L-Tyrosine + 18 L-Threonine + L-Cysteine + 40 L-Leucine + 9 L-Histidine + 25 L-Valine + 19 L-Proline + 12 L-Isoleucine  (cytoplasm)

8927. PAS_chr4_0103_COPII_TransM_ERGL1B_sec_Sec12p_Sar1p_Sec23p_Sec24p_Bet1p_Bos1p_complex Pre budding complex forming for soluble proteins
   H2O + GTP + PAS_chr4_0103 -> Phosphate + H+ + GDP + PAS_chr4_0103_COP_coated  (endoplasmic reticulum)

8928. PAS_chr4_0103_COPII_TransM_ERGL1B_sec_Sec12p_Sar1p_Shl23p_Lst1p_Bet1p_Bos1p_complex Pre budding complex forming for soluble proteins
   H2O + GTP + PAS_chr4_0103 -> Phosphate + H+ + GDP + PAS_chr4_0103_COP_coated  (endoplasmic reticulum)

8929. PAS_chr4_0103 Mature
   PAS_chr4_0103 -> PAS_chr4_0103_mature  (Golgi)

8930. PAS_chr4_0156_degradation_misfolding_c
   PAS_chr4_0156_misfolding -> PAS_chr4_0156_subunit  (cytoplasm)

8931. r_PAS_chr4_0156_subunit_degradation
   659 H2O + 659 ATP + PAS_chr4_0156_subunit -> 659 H+ + 659 Phosphate + 24 L-Glutamine + 24 L-Glutamate + 659 ADP + 13 L-Methionine + 52 L-Serine + 27 L-Alanine + 28 L-Aspartate + 18 Glycine + 33 L-Asparagine + 27 L-Arginine + 8 L-Tryptophan + 23 L-Phenylalanine + 17 L-Lysine + 13 L-Tyrosine + 28 L-Threonine + 9 L-Cysteine + 62 L-Leucine + 11 L-Histidine + 35 L-Valine + 19 L-Proline + 37 L-Isoleucine  (cytoplasm)

8932. PAS chr4 0156 OG M1 GLOG Golgi O linked manosylation I sec KTR complex
   4 GDP-D-mannose + PAS_chr4_0156_OG_M1 -> 4 GDP + PAS_chr4_0156_OG_M1_GOG_G1  (Golgi)

8933. PAS_chr4_0156_OG_M1_GOG_G1 Mature
   PAS_chr4_0156_OG_M1_GOG_G1 -> PAS_chr4_0156_OG_M1_GOG_G1_mature  (Golgi)

8934. PAS_chr4_0261_degradation_misfolding_c
   PAS_chr4_0261_misfolding -> PAS_chr4_0261_subunit  (cytoplasm)

8935. r_PAS_chr4_0261_subunit_degradation
   474 H2O + 474 ATP + PAS_chr4_0261_subunit -> 474 H+ + 474 Phosphate + 12 L-Glutamine + 22 L-Glutamate + 474 ADP + 9 L-Methionine + 34 L-Serine + 17 L-Alanine + 31 L-Aspartate + 15 Glycine + 27 L-Asparagine + 20 L-Arginine + 3 L-Tryptophan + 21 L-Phenylalanine + 18 L-Lysine + 18 L-Tyrosine + 23 L-Threonine + 2 L-Cysteine + 37 L-Leucine + 9 L-Histidine + 19 L-Valine + 11 L-Proline + 18 L-Isoleucine  (cytoplasm)

8936. PAS chr4 0261 GPI G6 M8 GLNG Golgi N linked glycosylation I sec Och1p complex
   GDP-D-mannose + PAS_chr4_0261_GPI_G6_M8 -> GDP + PAS_chr4_0261_GPI_G6_M8_GNG_G1  (Golgi)

8937. PAS chr4 0261 GPI G6 M8 GLNG Golgi N linked glycosylation II sec MPOLI complex
   1.8 GDP-D-mannose + PAS_chr4_0261_GPI_G6_M8_GNG_G1 -> 1.8 GDP + PAS_chr4_0261_GPI_G6_M8_GNG_G2  (Golgi)

8938. PAS chr4 0261 GPI G6 M8 GLNG Golgi N linked glycosylation III sec MPoLII complex
   6 GDP-D-mannose + PAS_chr4_0261_GPI_G6_M8_GNG_G2 -> 6 GDP + PAS_chr4_0261_GPI_G6_M8_GNG_G3  (Golgi)

8939. PAS chr4 0261 GPI G6 M8 GLNG Golgi N linked glycosylation II sec Mnn2pA complex
   0.2 GDP-D-mannose + PAS_chr4_0261_GPI_G6_M8_GNG_G3 -> 0.2 GDP + PAS_chr4_0261_GPI_G6_M8_GNG_G4  (Golgi)

8940. PAS_chr4_0261_GPI_G6_M8_GNG_G4 Mature
   PAS_chr4_0261_GPI_G6_M8_GNG_G4 -> PAS_chr4_0261_GPI_G6_M8_GNG_G4_mature  (Golgi)

8941. PAS chr4 0261 GPI G6 M8 GLNG Golgi N linked glycosylation II sec Mnn2pB complex
   0.2 GDP-D-mannose + PAS_chr4_0261_GPI_G6_M8_GNG_G3 -> 0.2 GDP + PAS_chr4_0261_GPI_G6_M8_GNG_G4  (Golgi)

8942. PAS chr4 0261 GPI G6 M8 GLNG Golgi N linked glycosylation II sec Mnn2pC complex
   0.2 GDP-D-mannose + PAS_chr4_0261_GPI_G6_M8_GNG_G3 -> 0.2 GDP + PAS_chr4_0261_GPI_G6_M8_GNG_G4  (Golgi)

8943. PAS_chr4_0261_GPI_G6_M8_GNG_G4_mature_GLER3_final demand
   PAS_chr4_0261_mature -> PAS_chr4_0261_folding  (endoplasmic reticulum)

8944. PAS_chr4_0395_degradation_misfolding_c
   PAS_chr4_0395_misfolding -> PAS_chr4_0395_subunit  (cytoplasm)

8945. r_PAS_chr4_0395_subunit_degradation
   835 H2O + 835 ATP + PAS_chr4_0395_subunit -> 835 H+ + 835 Phosphate + 21 L-Glutamine + 51 L-Glutamate + 835 ADP + 4 L-Methionine + 59 L-Serine + 44 L-Alanine + 46 L-Aspartate + 29 Glycine + 23 L-Asparagine + 13 L-Arginine + 6 L-Tryptophan + 23 L-Phenylalanine + 58 L-Lysine + 18 L-Tyrosine + 36 L-Threonine + 3 L-Cysteine + 69 L-Leucine + 11 L-Histidine + 58 L-Valine + 30 L-Proline + 42 L-Isoleucine  (cytoplasm)

8946. PAS chr4 0395 OG M1 M8 GLNG Golgi N linked glycosylation I sec Och1p complex
   GDP-D-mannose + PAS_chr4_0395_OG_M1_M8 -> GDP + PAS_chr4_0395_OG_M1_M8_GNG_G1  (Golgi)

8947. PAS chr4 0395 OG M1 M8 GLNG Golgi N linked glycosylation II sec MPOLI complex
   1.8 GDP-D-mannose + PAS_chr4_0395_OG_M1_M8_GNG_G1 -> 1.8 GDP + PAS_chr4_0395_OG_M1_M8_GNG_G2  (Golgi)

8948. PAS chr4 0395 OG M1 M8 GLNG Golgi N linked glycosylation III sec MPoLII complex
   6 GDP-D-mannose + PAS_chr4_0395_OG_M1_M8_GNG_G2 -> 6 GDP + PAS_chr4_0395_OG_M1_M8_GNG_G3  (Golgi)

8949. PAS chr4 0395 OG M1 M8 GLNG Golgi N linked glycosylation II sec Mnn2pA complex
   0.2 GDP-D-mannose + PAS_chr4_0395_OG_M1_M8_GNG_G3 -> 0.2 GDP + PAS_chr4_0395_OG_M1_M8_GNG_G4  (Golgi)

8950. PAS chr4 0395 OG M1 M8 GNG G4 GLOG Golgi O linked manosylation I sec KTR complex
   2 GDP-D-mannose + PAS_chr4_0395_OG_M1_M8_GNG_G4 -> 2 GDP + PAS_chr4_0395_OG_M1_M8_GNG_G4_GOG_G1  (Golgi)

8951. PAS_chr4_0395_OG_M1_M8_GNG_G4_GOG_G1 Mature
   PAS_chr4_0395_OG_M1_M8_GNG_G4_GOG_G1 -> PAS_chr4_0395_OG_M1_M8_GNG_G4_GOG_G1_mature  (Golgi)

8952. PAS chr4 0395 OG M1 M8 GLNG Golgi N linked glycosylation II sec Mnn2pB complex
   0.2 GDP-D-mannose + PAS_chr4_0395_OG_M1_M8_GNG_G3 -> 0.2 GDP + PAS_chr4_0395_OG_M1_M8_GNG_G4  (Golgi)

8953. PAS chr4 0395 OG M1 M8 GLNG Golgi N linked glycosylation II sec Mnn2pC complex
   0.2 GDP-D-mannose + PAS_chr4_0395_OG_M1_M8_GNG_G3 -> 0.2 GDP + PAS_chr4_0395_OG_M1_M8_GNG_G4  (Golgi)

8954. PAS chr4 0403 ERAD misfold sec Kar2p complex
   5 ATP + 5 H2O + PAS_chr4_0403 -> 5 ADP + 5 Phosphate + 5 H+ + PAS_chr4_0403_misf  (endoplasmic reticulum)

8955. PAS_chr4_0403_ERAD2B
   PAS_chr4_0403_misf -> PAS_chr4_0403_misf_G1  (endoplasmic reticulum)

8956. PAS_chr4_0403_ER no real function3
   PAS_chr4_0403_misf_G1 -> PAS_chr4_0403_misf_G2  (endoplasmic reticulum)

8957. PAS_chr4_0403_ER no real function4
   PAS_chr4_0403_misf_G2 -> PAS_chr4_0403_misf_G3  (endoplasmic reticulum)

8958. PAS chr4 0403 GPImisfoldII
   PAS_chr4_0403_misf_G3 -> PAS_chr4_0403_misf_G4  (endoplasmic reticulum)

8959. PAS chr4 0403 sec Ubc6p Ubc7p Hrd1p Hrd3p Der1p complex
   PAS_chr4_0403_misf_G4 -> PAS_chr4_0403_misf_G5  (endoplasmic reticulum)

8960. PAS_chr4_0403_ERADM2_sec_Ubc6p_Ubc7p_Doa10p_complex
   PAS_chr4_0403_misf_G4 -> PAS_chr4_0403_misf_G5  (endoplasmic reticulum)

8961. PAS_chr4_0403_cycle_accumulation
   PAS_chr4_0403_misf -> PAS_chr4_0403_misf2  (endoplasmic reticulum)

8962. PAS chr4 0403 cycle accumulation sec acc kar2p complex
   50 ATP + 50 H2O + PAS_chr4_0403_misf2 -> 50 ADP + 50 Phosphate + 50 H+ + PAS_chr4_0403_misfolding_acc  (endoplasmic reticulum)

8963. PAS chr4 0403 ERAD sec Dsk2p Rad23p Uba1p complex
   PAS_chr4_0403_misf_G6 -> PAS_chr4_0403_misfolding  (cytoplasm)

8964. PAS_chr4_0403_degradation_misfolding_c
   PAS_chr4_0403_misfolding -> PAS_chr4_0403_subunit  (cytoplasm)

8965. r_PAS_chr4_0403_subunit_degradation
   230 H2O + 230 ATP + PAS_chr4_0403_subunit -> 230 H+ + 230 Phosphate + 15 L-Glutamine + 8 L-Glutamate + 230 ADP + 2 L-Methionine + 16 L-Serine + 6 L-Alanine + 7 L-Aspartate + 4 Glycine + 7 L-Asparagine + 6 L-Arginine + 5 L-Tryptophan + 10 L-Phenylalanine + 18 L-Lysine + 10 L-Tyrosine + 9 L-Threonine + 20 L-Leucine + L-Histidine + 12 L-Valine + 9 L-Proline + 13 L-Isoleucine  (cytoplasm)

8966. PAS_chr4_0403_COPII_TransM_ERGL1B_sec_Sec12p_Sar1p_Sec23p_Sec24p_Bet1p_Bos1p_complex Pre budding complex forming for soluble proteins
   H2O + GTP + PAS_chr4_0403 -> Phosphate + H+ + GDP + PAS_chr4_0403_COP_coated  (endoplasmic reticulum)

8967. PAS_chr4_0403_COPII_TransM_ERGL1B_sec_Sec12p_Sar1p_Shl23p_Lst1p_Bet1p_Bos1p_complex Pre budding complex forming for soluble proteins
   H2O + GTP + PAS_chr4_0403 -> Phosphate + H+ + GDP + PAS_chr4_0403_COP_coated  (endoplasmic reticulum)

8968. PAS_chr4_0403 Mature
   PAS_chr4_0403 -> PAS_chr4_0403_mature  (Golgi)

8969. PAS_chr4_0606_degradation_misfolding_c
   PAS_chr4_0606_misfolding -> PAS_chr4_0606_subunit  (cytoplasm)

8970. r_PAS_chr4_0606_subunit_degradation
   1322 H2O + 1322 ATP + PAS_chr4_0606_subunit -> 1322 H+ + 1322 Phosphate + 34 L-Glutamine + 142 L-Glutamate + 1322 ADP + 6 L-Methionine + 112 L-Serine + 55 L-Alanine + 90 L-Aspartate + 40 Glycine + 44 L-Asparagine + 17 L-Arginine + 2 L-Tryptophan + 22 L-Phenylalanine + 79 L-Lysine + 17 L-Tyrosine + 91 L-Threonine + 6 L-Cysteine + 74 L-Leucine + 20 L-Histidine + 71 L-Valine + 31 L-Proline + 65 L-Isoleucine  (cytoplasm)

8971. PAS chr4 0606 OG M1 GLOG Golgi O linked manosylation I sec KTR complex
   2 GDP-D-mannose + PAS_chr4_0606_OG_M1 -> 2 GDP + PAS_chr4_0606_OG_M1_GOG_G1  (Golgi)

8972. PAS_chr4_0606_OG_M1_GOG_G1 Mature
   PAS_chr4_0606_OG_M1_GOG_G1 -> PAS_chr4_0606_OG_M1_GOG_G1_mature  (Golgi)

8973. PAS chr4 0775 ERAD misfold sec Kar2p complex
   5 ATP + 5 H2O + PAS_chr4_0775 -> 5 ADP + 5 Phosphate + 5 H+ + PAS_chr4_0775_misf  (endoplasmic reticulum)

8974. PAS_chr4_0775_ERAD2B
   PAS_chr4_0775_misf -> PAS_chr4_0775_misf_G1  (endoplasmic reticulum)

8975. PAS_chr4_0775_ER no real function3
   PAS_chr4_0775_misf_G1 -> PAS_chr4_0775_misf_G2  (endoplasmic reticulum)

8976. PAS_chr4_0775_ER no real function4
   PAS_chr4_0775_misf_G2 -> PAS_chr4_0775_misf_G3  (endoplasmic reticulum)

8977. PAS chr4 0775 GPImisfoldII
   PAS_chr4_0775_misf_G3 -> PAS_chr4_0775_misf_G4  (endoplasmic reticulum)

8978. PAS chr4 0775 sec Ubc6p Ubc7p Hrd1p Hrd3p Der1p complex
   PAS_chr4_0775_misf_G4 -> PAS_chr4_0775_misf_G5  (endoplasmic reticulum)

8979. PAS_chr4_0775_ERADM2_sec_Ubc6p_Ubc7p_Doa10p_complex
   PAS_chr4_0775_misf_G4 -> PAS_chr4_0775_misf_G5  (endoplasmic reticulum)

8980. PAS_chr4_0775_cycle_accumulation
   PAS_chr4_0775_misf -> PAS_chr4_0775_misf2  (endoplasmic reticulum)

8981. PAS chr4 0775 cycle accumulation sec acc kar2p complex
   50 ATP + 50 H2O + PAS_chr4_0775_misf2 -> 50 ADP + 50 Phosphate + 50 H+ + PAS_chr4_0775_misfolding_acc  (endoplasmic reticulum)

8982. PAS chr4 0775 ERAD sec Dsk2p Rad23p Uba1p complex
   PAS_chr4_0775_misf_G6 -> PAS_chr4_0775_misfolding  (cytoplasm)

8983. PAS_chr4_0775_degradation_misfolding_c
   PAS_chr4_0775_misfolding -> PAS_chr4_0775_subunit  (cytoplasm)

8984. r_PAS_chr4_0775_subunit_degradation
   247 H2O + 247 ATP + PAS_chr4_0775_subunit -> 247 H+ + 247 Phosphate + 6 L-Glutamine + 7 L-Glutamate + 247 ADP + 3 L-Methionine + 14 L-Serine + 11 L-Alanine + 4 L-Aspartate + 7 Glycine + 7 L-Asparagine + 7 L-Arginine + 4 L-Tryptophan + 17 L-Phenylalanine + 12 L-Lysine + 18 L-Tyrosine + 10 L-Threonine + 23 L-Leucine + L-Histidine + 19 L-Valine + 4 L-Proline + 17 L-Isoleucine  (cytoplasm)

8985. PAS_chr4_0775_COPII_TransM_ERGL1B_sec_Sec12p_Sar1p_Sec23p_Sec24p_Bet1p_Bos1p_complex Pre budding complex forming for soluble proteins
   H2O + GTP + PAS_chr4_0775 -> Phosphate + H+ + GDP + PAS_chr4_0775_COP_coated  (endoplasmic reticulum)

8986. PAS_chr4_0775_COPII_TransM_ERGL1B_sec_Sec12p_Sar1p_Shl23p_Lst1p_Bet1p_Bos1p_complex Pre budding complex forming for soluble proteins
   H2O + GTP + PAS_chr4_0775 -> Phosphate + H+ + GDP + PAS_chr4_0775_COP_coated  (endoplasmic reticulum)

8987. PAS_chr4_0775 Mature
   PAS_chr4_0775 -> PAS_chr4_0775_mature  (Golgi)

8988. PAS_chr4_0844_DSB_PDI_BIP_NEFS_complex Formation of folding complex with Kar2ATP and disulfide bond formation
   11.775 ATP + 11.775 H2O + PAS_chr4_0844 -> 11.775 ADP + 11.775 Phosphate + 11.775 H+ + PAS_chr4_0844_Kar2ATPcplx  (endoplasmic reticulum)

8989. PAS chr4 0844 DSB ERAD sec Dsk2p Rad23p Uba1p complex
   PAS_chr4_0844_DSB_misf_G6 -> PAS_chr4_0844_misfolding  (cytoplasm)

8990. PAS_chr4_0844_degradation_misfolding_c
   PAS_chr4_0844_misfolding -> PAS_chr4_0844_subunit  (cytoplasm)

8991. r_PAS_chr4_0844_subunit_degradation
   583 H2O + 583 ATP + PAS_chr4_0844_subunit -> 583 H+ + 583 Phosphate + 17 L-Glutamine + 55 L-Glutamate + 583 ADP + 4 L-Methionine + 25 L-Serine + 41 L-Alanine + 34 L-Aspartate + 20 Glycine + 16 L-Asparagine + 7 L-Arginine + 3 L-Tryptophan + 18 L-Phenylalanine + 37 L-Lysine + 16 L-Tyrosine + 17 L-Threonine + 6 L-Cysteine + 36 L-Leucine + 13 L-Histidine + 35 L-Valine + 24 L-Proline + 26 L-Isoleucine  (cytoplasm)

8992. PAS_chr4_0844_DSB Mature
   PAS_chr4_0844_DSB -> PAS_chr4_0844_DSB_mature  (Golgi)

8993. PAS_chr4_0844_DSB_mature_GLER3_final demand
   PAS_chr4_0844_mature -> PAS_chr4_0844_folding  (endoplasmic reticulum)

8994. sec_Pdi1p_complex_formation
   PAS_chr4_0844_folding -> sec_Pdi1p_complex  (endoplasmic reticulum)

8995. r_AT250_GQ_6800866_subunit_degradation
   218 H2O + 218 ATP + AT250_GQ_6800866_subunit -> 218 H+ + 218 Phosphate + 10 L-Glutamine + 6 L-Glutamate + 218 ADP + 8 L-Methionine + 9 L-Serine + 7 L-Alanine + 10 L-Aspartate + 5 Glycine + 11 L-Asparagine + 11 L-Arginine + 2 L-Tryptophan + 11 L-Phenylalanine + 10 L-Lysine + 11 L-Tyrosine + 8 L-Threonine + 2 L-Cysteine + 16 L-Leucine + 2 L-Histidine + 7 L-Valine + 8 L-Proline + 15 L-Isoleucine  (cytoplasm)

8996. r_AT250_GQ_6801396_subunit_degradation
   741 H2O + 741 ATP + AT250_GQ_6801396_subunit -> 741 H+ + 741 Phosphate + 30 L-Glutamine + 39 L-Glutamate + 741 ADP + 7 L-Methionine + 62 L-Serine + 26 L-Alanine + 31 L-Aspartate + 34 Glycine + 24 L-Asparagine + 18 L-Arginine + 6 L-Tryptophan + 26 L-Phenylalanine + 38 L-Lysine + 21 L-Tyrosine + 32 L-Threonine + 13 L-Cysteine + 54 L-Leucine + 16 L-Histidine + 36 L-Valine + 26 L-Proline + 32 L-Isoleucine  (cytoplasm)

8997. r_AT250_GQ_6804378_subunit_degradation
   3315 H2O + 3315 ATP + AT250_GQ_6804378_subunit -> 3315 H+ + 3315 Phosphate + 253 L-Glutamine + 149 L-Glutamate + 3315 ADP + 30 L-Methionine + 274 L-Serine + 179 L-Alanine + 135 L-Aspartate + 112 Glycine + 182 L-Asparagine + 85 L-Arginine + 22 L-Tryptophan + 67 L-Phenylalanine + 115 L-Lysine + 65 L-Tyrosine + 157 L-Threonine + 2 L-Cysteine + 148 L-Leucine + 76 L-Histidine + 150 L-Valine + 259 L-Proline + 91 L-Isoleucine  (cytoplasm)

8998. r_AT250_GQ_6805290_SP_degradation
   27 H2O + 27 ATP + AT250_GQ_6805290_sp -> 27 H+ + 27 Phosphate + L-Glutamine + 27 ADP + L-Methionine + Glycine + L-Tryptophan + L-Phenylalanine + L-Lysine + 3 L-Tyrosine + L-Cysteine + 5 L-Leucine + 2 L-Valine + 4 L-Isoleucine  (cytoplasm)

8999. r_PAS_FragB_0071_SP_degradation
   27 H2O + 27 ATP + PAS_FragB_0071_sp -> 27 H+ + 27 Phosphate + L-Glutamine + 2 L-Glutamate + 27 ADP + L-Methionine + L-Serine + L-Alanine + Glycine + L-Arginine + 2 L-Lysine + L-Threonine + L-Cysteine + 4 L-Leucine + 2 L-Histidine + 3 L-Isoleucine  (cytoplasm)

9000. r_PAS_chr1-1_0011_SP_degradation
   26 H2O + 26 ATP + PAS_chr1-1_0011_sp -> 26 H+ + 26 Phosphate + 26 ADP + L-Methionine + L-Serine + 5 L-Alanine + 2 L-Arginine + L-Threonine + 2 L-Cysteine + L-Leucine + L-Histidine + 2 L-Valine + 4 L-Isoleucine  (cytoplasm)

9001. r_PAS_chr1-1_0023_SP_degradation
   27 H2O + 27 ATP + PAS_chr1-1_0023_sp -> 27 H+ + 27 Phosphate + L-Glutamine + 2 L-Glutamate + 27 ADP + L-Methionine + 3 L-Serine + L-Aspartate + Glycine + 2 L-Phenylalanine + 3 L-Lysine + L-Threonine + L-Leucine + 3 L-Valine + L-Proline + L-Isoleucine  (cytoplasm)

9002. r_PAS_chr1-1_0035_SP_degradation
   27 H2O + 27 ATP + PAS_chr1-1_0035_sp -> 27 H+ + 27 Phosphate + 2 L-Glutamine + 2 L-Glutamate + 27 ADP + L-Methionine + 2 L-Serine + L-Alanine + L-Aspartate + Glycine + L-Asparagine + L-Phenylalanine + L-Threonine + 3 L-Leucine + 3 L-Valine + L-Proline + L-Isoleucine  (cytoplasm)

9003. r_PAS_chr1-1_0123_SP_degradation
   27 H2O + 27 ATP + PAS_chr1-1_0123_sp -> 27 H+ + 27 Phosphate + 4 L-Glutamine + 27 ADP + L-Methionine + L-Serine + L-Aspartate + Glycine + 3 L-Asparagine + L-Tryptophan + 2 L-Lysine + 3 L-Leucine + 2 L-Histidine + 2 L-Valine  (cytoplasm)

9004. r_PAS_chr1-1_0237_SP_degradation
   26 H2O + 26 ATP + PAS_chr1-1_0237_sp -> 26 H+ + 26 Phosphate + L-Glutamine + 26 ADP + L-Methionine + 3 L-Serine + 2 L-Alanine + L-Arginine + L-Lysine + L-Threonine + L-Cysteine + 3 L-Leucine + 4 L-Valine + 2 L-Isoleucine  (cytoplasm)

9005. r_PAS_chr1-1_0437_SP_degradation
   27 H2O + 27 ATP + PAS_chr1-1_0437_sp -> 27 H+ + 27 Phosphate + 2 L-Glutamine + L-Glutamate + 27 ADP + L-Methionine + L-Serine + 2 L-Alanine + L-Aspartate + L-Asparagine + 2 L-Arginine + 3 L-Lysine + L-Tyrosine + 2 L-Threonine + 2 L-Leucine + L-Histidine + L-Isoleucine  (cytoplasm)

9006. r_PAS_chr1-3_0202_SP_degradation
   27 H2O + 27 ATP + PAS_chr1-3_0202_sp -> 27 H+ + 27 Phosphate + L-Glutamate + 27 ADP + L-Methionine + 2 L-Serine + L-Aspartate + L-Arginine + 3 L-Phenylalanine + L-Lysine + L-Threonine + 3 L-Leucine + 3 L-Valine + 3 L-Proline + L-Isoleucine  (cytoplasm)

9007. r_PAS_chr1-3_0236_SP_degradation
   27 H2O + 27 ATP + PAS_chr1-3_0236_sp -> 27 H+ + 27 Phosphate + L-Glutamate + 27 ADP + L-Methionine + L-Serine + L-Alanine + 2 L-Aspartate + Glycine + L-Asparagine + 3 L-Arginine + L-Tryptophan + L-Lysine + L-Tyrosine + L-Threonine + 2 L-Leucine + 2 L-Valine + L-Proline + L-Isoleucine  (cytoplasm)

9008. r_PAS_chr1-4_0037_SP_degradation
   27 H2O + 27 ATP + PAS_chr1-4_0037_sp -> 27 H+ + 27 Phosphate + L-Glutamine + 27 ADP + L-Methionine + L-Serine + L-Alanine + 2 Glycine + 3 L-Arginine + 2 L-Phenylalanine + L-Threonine + 6 L-Leucine + L-Histidine + L-Valine + L-Isoleucine  (cytoplasm)

9009. r_PAS_chr1-4_0091_subunit_degradation
   282 H2O + 282 ATP + PAS_chr1-4_0091_subunit -> 282 H+ + 282 Phosphate + 8 L-Glutamine + 16 L-Glutamate + 282 ADP + 7 L-Methionine + 13 L-Serine + 7 L-Alanine + 18 L-Aspartate + 12 Glycine + 7 L-Asparagine + 12 L-Arginine + 2 L-Tryptophan + 5 L-Phenylalanine + 30 L-Lysine + 7 L-Tyrosine + 8 L-Threonine + 3 L-Cysteine + 26 L-Leucine + 4 L-Histidine + 14 L-Valine + 7 L-Proline + 12 L-Isoleucine  (cytoplasm)

9010. r_PAS_chr1-4_0629_SP_degradation
   27 H2O + 27 ATP + PAS_chr1-4_0629_sp -> 27 H+ + 27 Phosphate + 2 L-Glutamate + 27 ADP + L-Methionine + L-Serine + 2 L-Alanine + L-Aspartate + Glycine + 2 L-Arginine + L-Tryptophan + 2 L-Phenylalanine + 2 L-Leucine + 2 L-Valine + 2 L-Proline + 2 L-Isoleucine  (cytoplasm)

9011. r_PAS_chr2-1_0039_subunit_degradation
   1190 H2O + 1190 ATP + PAS_chr2-1_0039_subunit -> 1190 H+ + 1190 Phosphate + 41 L-Glutamine + 69 L-Glutamate + 1190 ADP + 21 L-Methionine + 86 L-Serine + 28 L-Alanine + 57 L-Aspartate + 27 Glycine + 79 L-Asparagine + 26 L-Arginine + 6 L-Tryptophan + 58 L-Phenylalanine + 74 L-Lysine + 31 L-Tyrosine + 41 L-Threonine + 9 L-Cysteine + 116 L-Leucine + 15 L-Histidine + 49 L-Valine + 14 L-Proline + 70 L-Isoleucine  (cytoplasm)

9012. r_PAS_chr2-1_0417_SP_degradation
   24 H2O + 24 ATP + PAS_chr2-1_0417_sp -> 24 H+ + 24 Phosphate + L-Glutamine + 24 ADP + L-Methionine + 2 L-Serine + Glycine + L-Asparagine + L-Arginine + 2 L-Tryptophan + 3 L-Phenylalanine + L-Cysteine + 3 L-Leucine + 2 L-Valine + L-Isoleucine  (cytoplasm)

9013. r_PAS_chr2-1_0433_SP_degradation
   27 H2O + 27 ATP + PAS_chr2-1_0433_sp -> 27 H+ + 27 Phosphate + L-Glutamine + 4 L-Glutamate + 27 ADP + 2 L-Methionine + L-Serine + L-Alanine + L-Aspartate + L-Phenylalanine + L-Lysine + L-Threonine + L-Leucine + L-Valine + 3 L-Proline + 3 L-Isoleucine  (cytoplasm)

9014. r_PAS_chr2-1_0546_SP_degradation
   27 H2O + 27 ATP + PAS_chr2-1_0546_sp -> 27 H+ + 27 Phosphate + 2 L-Glutamine + 2 L-Glutamate + 27 ADP + L-Methionine + 2 L-Alanine + L-Asparagine + L-Arginine + L-Tryptophan + L-Threonine + 2 L-Leucine + 4 L-Valine + 2 L-Proline + 2 L-Isoleucine  (cytoplasm)

9015. r_PAS_chr2-1_0564_SP_degradation
   48 H2O + 48 ATP + PAS_chr2-1_0564_sp -> 48 H+ + 48 Phosphate + 2 L-Glutamine + 48 ADP + 2 L-Methionine + L-Serine + 3 L-Alanine + L-Aspartate + Glycine + 2 L-Asparagine + L-Arginine + 2 L-Phenylalanine + 3 L-Lysine + 2 L-Threonine + L-Cysteine + 9 L-Leucine + L-Histidine + 2 L-Valine + 3 L-Proline + L-Isoleucine  (cytoplasm)

9016. r_PAS_chr2-1_0589_SP_degradation
   27 H2O + 27 ATP + PAS_chr2-1_0589_sp -> 27 H+ + 27 Phosphate + L-Glutamate + 27 ADP + L-Methionine + 2 L-Serine + 2 L-Alanine + L-Aspartate + Glycine + 2 L-Asparagine + L-Arginine + L-Lysine + L-Tyrosine + 2 L-Threonine + 2 L-Leucine + 2 L-Valine + L-Proline + L-Isoleucine  (cytoplasm)

9017. r_PAS_chr2-1_0633_SP_degradation
   19 H2O + 19 ATP + PAS_chr2-1_0633_sp -> 19 H+ + 19 Phosphate + 19 ADP + L-Methionine + 2 L-Serine + L-Alanine + 2 L-Phenylalanine + L-Lysine + L-Tyrosine + L-Cysteine + 3 L-Leucine + L-Valine + 2 L-Isoleucine  (cytoplasm)

9018. r_PAS_chr2-1_0636_SP_degradation
   27 H2O + 27 ATP + PAS_chr2-1_0636_sp -> 27 H+ + 27 Phosphate + L-Glutamate + 27 ADP + L-Methionine + 3 L-Serine + 3 L-Alanine + L-Asparagine + 2 L-Phenylalanine + 4 L-Leucine + 3 L-Valine + 3 L-Isoleucine  (cytoplasm)

9019. r_PAS_chr2-1_0699_SP_degradation
   27 H2O + 27 ATP + PAS_chr2-1_0699_sp -> 27 H+ + 27 Phosphate + 2 L-Glutamine + 2 L-Glutamate + 27 ADP + L-Methionine + 5 L-Serine + L-Alanine + L-Aspartate + Glycine + L-Asparagine + L-Lysine + 2 L-Leucine + L-Histidine + L-Valine + 2 L-Proline  (cytoplasm)

9020. r_PAS_chr2-1_0772_SP_degradation
   29 H2O + 29 ATP + PAS_chr2-1_0772_sp -> 29 H+ + 29 Phosphate + 29 ADP + L-Methionine + 2 L-Serine + 2 L-Alanine + L-Aspartate + 2 Glycine + L-Arginine + 4 L-Phenylalanine + L-Lysine + L-Threonine + L-Cysteine + 4 L-Leucine + L-Histidine + L-Proline + L-Isoleucine  (cytoplasm)

9021. r_PAS_chr2-2_0114_SP_degradation
   26 H2O + 26 ATP + PAS_chr2-2_0114_sp -> 26 H+ + 26 Phosphate + L-Glutamine + 26 ADP + L-Methionine + 2 L-Alanine + Glycine + L-Asparagine + L-Arginine + 2 L-Phenylalanine + L-Lysine + 2 L-Cysteine + 3 L-Leucine + L-Valine + 4 L-Isoleucine  (cytoplasm)

9022. r_PAS_chr2-2_0185_SP_degradation
   27 H2O + 27 ATP + PAS_chr2-2_0185_sp -> 27 H+ + 27 Phosphate + 2 L-Glutamine + 2 L-Glutamate + 27 ADP + L-Methionine + 3 L-Serine + 2 L-Aspartate + Glycine + 2 L-Arginine + L-Phenylalanine + L-Lysine + L-Tyrosine + 4 L-Leucine + L-Proline  (cytoplasm)

9023. r_PAS_chr2-2_0427_SP_degradation
   29 H2O + 29 ATP + PAS_chr2-2_0427_sp -> 29 H+ + 29 Phosphate + L-Glutamate + 29 ADP + 2 L-Methionine + L-Serine + 3 L-Alanine + L-Aspartate + L-Arginine + 3 L-Phenylalanine + L-Threonine + 6 L-Leucine + 2 L-Proline + 2 L-Isoleucine  (cytoplasm)

9024. r_PAS_chr2-2_0445_subunit_degradation
   439 H2O + 439 ATP + PAS_chr2-2_0445_subunit -> 439 H+ + 439 Phosphate + 17 L-Glutamine + 35 L-Glutamate + 439 ADP + 10 L-Methionine + 24 L-Serine + 30 L-Alanine + 24 L-Aspartate + 17 Glycine + 23 L-Asparagine + 13 L-Arginine + 15 L-Phenylalanine + 20 L-Lysine + 4 L-Tyrosine + 18 L-Threonine + 2 L-Cysteine + 24 L-Leucine + L-Histidine + 25 L-Valine + 18 L-Proline + 19 L-Isoleucine  (cytoplasm)

9025. r_PAS_chr3_0338_SP_degradation
   27 H2O + 27 ATP + PAS_chr3_0338_sp -> 27 H+ + 27 Phosphate + 27 ADP + L-Methionine + L-Serine + 3 L-Alanine + L-Asparagine + L-Arginine + 3 L-Phenylalanine + L-Lysine + 3 L-Threonine + 3 L-Leucine + L-Valine + 3 L-Isoleucine  (cytoplasm)

9026. r_PAS_chr3_0343_SP_degradation
   32 H2O + 32 ATP + PAS_chr3_0343_sp -> 32 H+ + 32 Phosphate + 32 ADP + 2 L-Methionine + 3 L-Serine + L-Alanine + L-Aspartate + L-Asparagine + L-Arginine + L-Phenylalanine + 2 L-Lysine + 7 L-Leucine + 3 L-Valine + L-Proline + 2 L-Isoleucine  (cytoplasm)

9027. r_PAS_chr3_0370_SP_degradation
   27 H2O + 27 ATP + PAS_chr3_0370_sp -> 27 H+ + 27 Phosphate + L-Glutamine + 27 ADP + L-Methionine + Glycine + 3 L-Arginine + L-Tryptophan + L-Phenylalanine + 2 L-Lysine + 5 L-Leucine + 4 L-Valine + 2 L-Isoleucine  (cytoplasm)

9028. r_PAS_chr3_0475_SP_degradation
   27 H2O + 27 ATP + PAS_chr3_0475_sp -> 27 H+ + 27 Phosphate + 6 L-Glutamate + 27 ADP + L-Methionine + 4 L-Serine + 2 L-Arginine + L-Lysine + L-Threonine + 2 L-Leucine + 3 L-Proline + L-Isoleucine  (cytoplasm)

9029. r_PAS_chr3_0483_SP_degradation
   27 H2O + 27 ATP + PAS_chr3_0483_sp -> 27 H+ + 27 Phosphate + L-Glutamine + 27 ADP + L-Methionine + L-Serine + 2 L-Alanine + 2 L-Asparagine + 2 L-Arginine + L-Tryptophan + L-Phenylalanine + L-Lysine + 2 L-Threonine + 3 L-Leucine + L-Valine + 3 L-Isoleucine  (cytoplasm)

9030. r_PAS_chr3_0515_SP_degradation
   27 H2O + 27 ATP + PAS_chr3_0515_sp -> 27 H+ + 27 Phosphate + L-Glutamine + 27 ADP + 2 L-Methionine + 2 L-Serine + L-Alanine + L-Aspartate + Glycine + L-Asparagine + 2 L-Arginine + L-Phenylalanine + 2 L-Lysine + L-Threonine + 2 L-Leucine + L-Valine + L-Proline + 2 L-Isoleucine  (cytoplasm)

9031. r_PAS_chr3_0538_subunit_degradation
   1444 H2O + 1444 ATP + PAS_chr3_0538_subunit -> 1444 H+ + 1444 Phosphate + 36 L-Glutamine + 66 L-Glutamate + 1444 ADP + 18 L-Methionine + 70 L-Serine + 69 L-Alanine + 53 L-Aspartate + 47 Glycine + 50 L-Asparagine + 56 L-Arginine + 11 L-Tryptophan + 77 L-Phenylalanine + 38 L-Lysine + 37 L-Tyrosine + 56 L-Threonine + 21 L-Cysteine + 144 L-Leucine + 27 L-Histidine + 73 L-Valine + 70 L-Proline + 93 L-Isoleucine  (cytoplasm)

9032. r_PAS_chr3_0685_SP_degradation
   26 H2O + 26 ATP + PAS_chr3_0685_sp -> 26 H+ + 26 Phosphate + L-Glutamine + 26 ADP + L-Methionine + 2 L-Serine + L-Alanine + 2 Glycine + 2 L-Phenylalanine + L-Lysine + L-Threonine + L-Cysteine + 4 L-Leucine + 2 L-Valine + 2 L-Isoleucine  (cytoplasm)

9033. r_PAS_chr3_0787_SP_degradation
   27 H2O + 27 ATP + PAS_chr3_0787_sp -> 27 H+ + 27 Phosphate + 27 ADP + 2 L-Methionine + 2 L-Serine + 2 L-Alanine + L-Asparagine + L-Arginine + 2 L-Phenylalanine + 3 L-Lysine + L-Cysteine + 4 L-Leucine + 2 L-Valine + L-Proline  (cytoplasm)

9034. r_PAS_chr3_1018_SP_degradation
   19 H2O + 19 ATP + PAS_chr3_1018_sp -> 19 H+ + 19 Phosphate + 19 ADP + L-Methionine + 2 L-Alanine + 2 L-Phenylalanine + L-Tyrosine + L-Threonine + 3 L-Cysteine + 3 L-Leucine + 2 L-Isoleucine  (cytoplasm)

9035. r_PAS_chr3_1167_subunit_degradation
   263 H2O + 263 ATP + PAS_chr3_1167_subunit -> 263 H+ + 263 Phosphate + 12 L-Glutamine + 11 L-Glutamate + 263 ADP + 5 L-Methionine + 17 L-Serine + 12 L-Alanine + 15 L-Aspartate + 16 Glycine + 11 L-Asparagine + 8 L-Arginine + 2 L-Tryptophan + 8 L-Phenylalanine + 13 L-Lysine + 9 L-Tyrosine + 14 L-Threonine + 3 L-Cysteine + 17 L-Leucine + L-Histidine + 13 L-Valine + L-Proline + 16 L-Isoleucine  (cytoplasm)

9036. r_PAS_chr3_1229_subunit_degradation
   1167 H2O + 1167 ATP + PAS_chr3_1229_subunit -> 1167 H+ + 1167 Phosphate + 46 L-Glutamine + 57 L-Glutamate + 1167 ADP + 14 L-Methionine + 70 L-Serine + 26 L-Alanine + 71 L-Aspartate + 26 Glycine + 69 L-Asparagine + 35 L-Arginine + 7 L-Tryptophan + 44 L-Phenylalanine + 64 L-Lysine + 38 L-Tyrosine + 44 L-Threonine + 9 L-Cysteine + 127 L-Leucine + 22 L-Histidine + 46 L-Valine + 20 L-Proline + 64 L-Isoleucine  (cytoplasm)

9037. r_PAS_chr3_1259_SP_degradation
   27 H2O + 27 ATP + PAS_chr3_1259_sp -> 27 H+ + 27 Phosphate + 2 L-Glutamate + 27 ADP + L-Methionine + 3 L-Serine + L-Aspartate + Glycine + 2 L-Asparagine + L-Tyrosine + L-Threonine + 2 L-Cysteine + 4 L-Leucine + 2 L-Valine + L-Isoleucine  (cytoplasm)

9038. r_PAS_chr4_0103_SP_degradation
   27 H2O + 27 ATP + PAS_chr4_0103_sp -> 27 H+ + 27 Phosphate + 2 L-Glutamine + 27 ADP + L-Methionine + L-Serine + 2 L-Asparagine + 2 L-Arginine + L-Phenylalanine + 2 L-Lysine + 2 L-Leucine + 2 L-Histidine + 2 L-Valine + 2 L-Proline + 2 L-Isoleucine  (cytoplasm)

9039. r_PAS_chr4_0156_SP_degradation
   27 H2O + 27 ATP + PAS_chr4_0156_sp -> 27 H+ + 27 Phosphate + 27 ADP + L-Methionine + 3 L-Serine + 2 L-Alanine + Glycine + L-Arginine + L-Tryptophan + 2 L-Phenylalanine + 2 L-Tyrosine + L-Threonine + 3 L-Leucine + L-Valine + 3 L-Isoleucine  (cytoplasm)

9040. r_PAS_chr4_0261_SP_degradation
   20 H2O + 20 ATP + PAS_chr4_0261_sp -> 20 H+ + 20 Phosphate + 20 ADP + L-Methionine + 2 L-Alanine + Glycine + L-Lysine + L-Tyrosine + 2 L-Cysteine + 4 L-Leucine + L-Valine + 3 L-Isoleucine  (cytoplasm)

9041. r_PAS_chr4_0395_SP_degradation
   27 H2O + 27 ATP + PAS_chr4_0395_sp -> 27 H+ + 27 Phosphate + 3 L-Glutamate + 27 ADP + L-Methionine + L-Serine + 2 L-Alanine + 2 L-Aspartate + L-Arginine + L-Tryptophan + L-Phenylalanine + 3 L-Tyrosine + 2 L-Threonine + 2 L-Valine + L-Proline + L-Isoleucine  (cytoplasm)

9042. r_PAS_chr4_0403_SP_degradation
   27 H2O + 27 ATP + PAS_chr4_0403_sp -> 27 H+ + 27 Phosphate + L-Glutamine + 27 ADP + L-Methionine + L-Serine + 2 L-Alanine + L-Aspartate + L-Asparagine + L-Arginine + L-Phenylalanine + 2 L-Threonine + 5 L-Leucine + L-Valine + L-Proline + 3 L-Isoleucine  (cytoplasm)

9043. r_PAS_chr4_0606_SP_degradation
   27 H2O + 27 ATP + PAS_chr4_0606_sp -> 27 H+ + 27 Phosphate + 27 ADP + 2 L-Methionine + L-Alanine + L-Aspartate + 2 Glycine + L-Phenylalanine + 3 L-Lysine + 3 L-Tyrosine + 3 L-Threonine + L-Leucine + L-Valine + 2 L-Proline + L-Isoleucine  (cytoplasm)

9044. r_PAS_chr4_0775_SP_degradation
   27 H2O + 27 ATP + PAS_chr4_0775_sp -> 27 H+ + 27 Phosphate + 27 ADP + L-Methionine + 2 L-Serine + L-Aspartate + Glycine + L-Asparagine + L-Arginine + L-Phenylalanine + 4 L-Leucine + 2 L-Histidine + 7 L-Isoleucine  (cytoplasm)

9045. r_PAS_chr4_0844_SP_degradation
   28 H2O + 28 ATP + PAS_chr4_0844_sp -> 28 H+ + 28 Phosphate + 2 L-Glutamine + 28 ADP + L-Methionine + 2 L-Serine + 4 L-Alanine + 2 L-Asparagine + L-Tryptophan + L-Phenylalanine + L-Lysine + 2 L-Threonine + 3 L-Leucine + L-Valine + 2 L-Isoleucine  (cytoplasm)

9046. PAS_c121_0005 folding into n
   PAS_c121_0005_peptide -> PAS_c121_0005_folding  (nucleus)

9047. PAS_c121_0005 Misfolding
   PAS_c121_0005_folding -> PAS_c121_0005_misfolding  (nucleus)

9048. PAS_c121_0005 Misfolding
   PAS_c121_0005_misfolding -> PAS_c121_0005_subunit  (nucleus)

9049. PAS_chr1-1_0004 folding into n
   PAS_chr1-1_0004_peptide -> PAS_chr1-1_0004_folding  (nucleus)

9050. PAS_chr1-1_0004 Misfolding
   PAS_chr1-1_0004_folding -> PAS_chr1-1_0004_misfolding  (nucleus)

9051. PAS_chr1-1_0004 Misfolding
   PAS_chr1-1_0004_misfolding -> PAS_chr1-1_0004_subunit  (nucleus)

9052. PAS_chr1-1_0022 folding into n
   PAS_chr1-1_0022_peptide -> PAS_chr1-1_0022_folding  (nucleus)

9053. PAS_chr1-1_0022 Misfolding
   PAS_chr1-1_0022_folding -> PAS_chr1-1_0022_misfolding  (nucleus)

9054. PAS_chr1-1_0022 Misfolding
   PAS_chr1-1_0022_misfolding -> PAS_chr1-1_0022_subunit  (nucleus)

9055. PAS_chr1-1_0046 folding into n
   PAS_chr1-1_0046_peptide -> PAS_chr1-1_0046_folding  (nucleus)

9056. PAS_chr1-1_0046 Misfolding
   PAS_chr1-1_0046_folding -> PAS_chr1-1_0046_misfolding  (nucleus)

9057. PAS_chr1-1_0046 Misfolding
   PAS_chr1-1_0046_misfolding -> PAS_chr1-1_0046_subunit  (nucleus)

9058. PAS_chr1-1_0058 folding into n
   PAS_chr1-1_0058_peptide -> PAS_chr1-1_0058_folding  (nucleus)

9059. PAS_chr1-1_0058 Misfolding
   PAS_chr1-1_0058_folding -> PAS_chr1-1_0058_misfolding  (nucleus)

9060. PAS_chr1-1_0058 Misfolding
   PAS_chr1-1_0058_misfolding -> PAS_chr1-1_0058_subunit  (nucleus)

9061. PAS_chr1-1_0061 folding into n
   PAS_chr1-1_0061_peptide -> PAS_chr1-1_0061_folding  (nucleus)

9062. PAS_chr1-1_0061 Misfolding
   PAS_chr1-1_0061_folding -> PAS_chr1-1_0061_misfolding  (nucleus)

9063. PAS_chr1-1_0061 Misfolding
   PAS_chr1-1_0061_misfolding -> PAS_chr1-1_0061_subunit  (nucleus)

9064. PAS_chr1-1_0065 folding into n
   PAS_chr1-1_0065_peptide -> PAS_chr1-1_0065_folding  (nucleus)

9065. PAS_chr1-1_0065 Misfolding
   PAS_chr1-1_0065_folding -> PAS_chr1-1_0065_misfolding  (nucleus)

9066. PAS_chr1-1_0065 Misfolding
   PAS_chr1-1_0065_misfolding -> PAS_chr1-1_0065_subunit  (nucleus)

9067. PAS_chr1-1_0088 folding into n
   PAS_chr1-1_0088_peptide -> PAS_chr1-1_0088_folding  (nucleus)

9068. PAS_chr1-1_0088 Misfolding
   PAS_chr1-1_0088_folding -> PAS_chr1-1_0088_misfolding  (nucleus)

9069. PAS_chr1-1_0088 Misfolding
   PAS_chr1-1_0088_misfolding -> PAS_chr1-1_0088_subunit  (nucleus)

9070. PAS_chr1-1_0179 folding into n
   PAS_chr1-1_0179_peptide -> PAS_chr1-1_0179_folding  (nucleus)

9071. PAS_chr1-1_0179 Misfolding
   PAS_chr1-1_0179_folding -> PAS_chr1-1_0179_misfolding  (nucleus)

9072. PAS_chr1-1_0179 Misfolding
   PAS_chr1-1_0179_misfolding -> PAS_chr1-1_0179_subunit  (nucleus)

9073. PAS_chr1-1_0187 folding into n
   PAS_chr1-1_0187_peptide -> PAS_chr1-1_0187_folding  (nucleus)

9074. PAS_chr1-1_0187 Misfolding
   PAS_chr1-1_0187_folding -> PAS_chr1-1_0187_misfolding  (nucleus)

9075. PAS_chr1-1_0187 Misfolding
   PAS_chr1-1_0187_misfolding -> PAS_chr1-1_0187_subunit  (nucleus)

9076. PAS_chr1-1_0291 folding into n
   PAS_chr1-1_0291_peptide -> PAS_chr1-1_0291_folding  (nucleus)

9077. PAS_chr1-1_0291 Misfolding
   PAS_chr1-1_0291_folding -> PAS_chr1-1_0291_misfolding  (nucleus)

9078. PAS_chr1-1_0291 Misfolding
   PAS_chr1-1_0291_misfolding -> PAS_chr1-1_0291_subunit  (nucleus)

9079. PAS_chr1-1_0292 folding into n
   PAS_chr1-1_0292_peptide -> PAS_chr1-1_0292_folding  (nucleus)

9080. PAS_chr1-1_0292 Misfolding
   PAS_chr1-1_0292_folding -> PAS_chr1-1_0292_misfolding  (nucleus)

9081. PAS_chr1-1_0292 Misfolding
   PAS_chr1-1_0292_misfolding -> PAS_chr1-1_0292_subunit  (nucleus)

9082. PAS_chr1-1_0331 folding into n
   PAS_chr1-1_0331_peptide -> PAS_chr1-1_0331_folding  (nucleus)

9083. PAS_chr1-1_0331 Misfolding
   PAS_chr1-1_0331_folding -> PAS_chr1-1_0331_misfolding  (nucleus)

9084. PAS_chr1-1_0331 Misfolding
   PAS_chr1-1_0331_misfolding -> PAS_chr1-1_0331_subunit  (nucleus)